Salinibacter ruber DSM 13855 (ModelSEED/ProjectNotebooks): Arginine and proline metabolism
Organism: Salinibacter ruber DSM 13855
18 reactions and 19 genes.
The model file names no subsystems; reactions are grouped by the subsystem or pathway that their identifiers have in BiGG, VMH, KEGG or MetaCyc, so a group may be only a fragment of its pathway.

reaction | equation | compartment | EC | gene rule | PMID
L-Proline:NADP+ 5-oxidoreductase | L-Proline + NADP <=> NADPH + 1-Pyrroline-5-carboxylate + H+ | cytosol | 1.5.1.2 | peg_1473 | -
L-Proline:NAD+ 5-oxidoreductase | L-Proline + NAD <=> NADH + 1-Pyrroline-5-carboxylate + H+ | cytosol | 1.5.1.2 | peg_1473 | -
Proline dehydrogenase | L-Proline + FAD <=> FADH2 + 1-Pyrroline-5-carboxylate | cytosol | 1.5.99.8 | peg_506 | -
N2-Acetyl-L-ornithine:2-oxoglutarate aminotransferase | 2-Oxoglutarate + N-Acetylornithine <=> 2-Acetamido-5-oxopentanoate + L-Glutamate | cytosol | 2.6.1.11 | peg_2099 | -
N2-Acetyl-L-ornithine:L-glutamate N-acetyltransferase | N-Acetylornithine + L-Glutamate <=> N-Acetyl-L-glutamate + Ornithine | cytosol | 2.3.1.35 | GAP | -
Carbamoyl-phosphate:L-ornithine carbamoyltransferase | Carbamoylphosphate + Ornithine => Citrulline + Phosphate + 2 H+ | cytosol | 2.1.3.3 | peg_2100 | -
N2-Acetyl-L-ornithine amidohydrolase | H2O + N-Acetylornithine <=> Acetate + Ornithine | cytosol | 3.5.1.14, 3.5.1.16 | peg_2645 | -
ATP:N-acetyl-L-glutamate 5-phosphotransferase | N-Acetyl-L-glutamate + ATP + H+ <=> ADP + n-acetylglutamyl-phosphate | cytosol | 2.7.2.8 | peg_2101 or peg_1637 | -
N-Acetyl-L-glutamate-5-semialdehyde:NADP+ 5-oxidoreductase | NADPH + n-acetylglutamyl-phosphate => 2-Acetamido-5-oxopentanoate + Phosphate + NADP | cytosol | 1.2.1.38 | peg_2098 | -
ATP:L-glutamate 5-phosphotransferase | L-Glutamate + ATP + H+ <=> ADP + L-Glutamyl 5-phosphate | cytosol | 2.7.2.11 | peg_1170 | -
L-Glutamate-5-semialdehyde:NADP+ 5-oxidoreductase (phosphorylationg) | NADPH + L-Glutamyl 5-phosphate => Phosphate + L-Glutamate5-semialdehyde + NADP | cytosol | 1.2.1.41 | peg_1171 | -
L-glutamate 5-semialdehyde dehydratase (spontaneous) | L-Glutamate5-semialdehyde => H2O + 1-Pyrroline-5-carboxylate + H+ | cytosol | - | none (spontaneous) | -
L-Glutamate 5-semialdehyde:NAD+ oxidoreductase | H2O + NAD + L-Glutamate5-semialdehyde <=> NADH + L-Glutamate + 2 H+ | cytosol | 1.2.1.88, 1.5.1.12 | peg_1433 | -
4-aminobutanal:NAD+ 1-oxidoreductase | H2O + 4-Aminobutanal + NAD <=> NADH + GABA + 2 H+ | cytosol | 1.2.1.-, 1.2.1.19, 1.2.1.3 | peg_1374 or peg_1686 or peg_1149 or peg_1148 | -
4-Aminobutyraldehyde:NAD+ oxidoreductase | H2O + 4-Aminobutanal + NADP <=> NADPH + GABA + 2 H+ | cytosol | 1.2.1.3 | peg_1374 or peg_1686 or peg_1149 or peg_1148 | -
L-Arginine iminohydrolase | H2O + L-Arginine => Citrulline + NH3 | cytosol | 3.5.3.6 | peg_616 | -
trans-4-Hydroxy-L-proline:NAD+ oxidoreductase | FAD + trans-4-Hydroxy-L-proline <=> FADH2 + 3-Hydroxy-L-1-pyrroline-5-carboxylate | cytosol | 1.5.-.- | peg_506 | -
4-Guanidinobutanamide amidohydrolase | H2O + 4-Guanidinobutanamide => NH3 + 4-Guanidinobutanoate | cytosol | 3.5.1.4 | peg_1430 or peg_1820 | -